AGORA2 Salmonella enterica subsp enterica serovar Enteritidis str P125109: Glutamate metabolism
Organism: Salmonella enterica subsp enterica serovar Enteritidis str P125109
9 reactions and 13 genes.

1. glutamate racemase (GLUR), EC 5.1.1.3
   D-Glutamate ⇌ L-glutamate  (cytosol)
   Genes: 550537.3.4180.peg

2. L-Alanine Transaminase (ALATA_L), EC 2.6.1.2
   2-Oxoglutarate + L-alanine ⇌ L-glutamate + Pyruvate  (cytosol)
   Genes: 550537.3.2460.peg

3. Glutamine Synthetase (GLNS), EC 6.3.1.2
   ATP + L-glutamate + Ammonium → ADP + L-glutamine + H+ + phosphate  (cytosol)
   Genes: 550537.3.4046_18.peg

4. glutaminase (GLUN), EC 1.4.1.13, 1.4.7.1, 3.5.1.2, 3.5.1.38, 4.3.3.6, 6.3.4.2, 6.3.5.2, 6.3.5.4, 6.3.5.5
   L-glutamine + H2O → L-glutamate + Ammonium  (cytosol)
   Genes: 550537.3.1616.peg

5. L-Glutamate:NADP+ oxidoreductase (transaminating) (GLUOX), EC 1.4.1.13
   2 L-glutamate + NADP+ ⇌ 2-Oxoglutarate + L-glutamine + H+ + NADPH  (cytosol)
   Genes: SEN_RS16455 and (SEN_RS13525 or SEN_RS16460 or SEN_RS12800)

6. 4-aminobutyrate transaminase (ABTA), EC 2.6.1.19
   4-Aminobutanoate + 2-Oxoglutarate → L-glutamate + Succinic semialdehyde  (cytosol)
   Genes: SEN_RS13725

7. glutamate synthase (NADH2) (GLUSx), EC 1.4.1.13
   2-Oxoglutarate + L-glutamine + H+ + NADH → 2 L-glutamate + NAD+  (cytosol)
   Genes: 550537.3.2611_2.peg or 550537.3.3368_1.peg or 550537.3.3369_2.peg

8. 1-pyrroline-5-carboxylate dehydrogenase (P5CD), EC 1.5.1.12
   1-Pyrroline-5-carboxylate + 2 H2O + NAD+ → L-glutamate + H+ + NADH  (cytosol)
   Genes: SEN_RS05100

9. 1-pyrroline-5-carboxylate dehydrogenase (PUTA3), EC 1.5.1.12
   L-Glutamate 5-semialdehyde + H2O + NAD+ → L-glutamate + 2 H+ + NADH  (cytosol)
   Genes: SEN_RS05100